Integrated_model_2008_MOPS_acetate_lb1000_GPR_C0605_bio080 (medeirosfilho1/Integration-paeruginosa): Nitrogen metabolism
Organism: Pseudomonas aeruginosa PAO1
4 reactions.
The model file names no subsystems; reactions are grouped by the subsystem or pathway that their identifiers have in BiGG, VMH, KEGG or MetaCyc, so a group may be only a fragment of its pathway.

1. Cyanate aminohydrolase, EC 4.2.1.104
   Cyanate + 3 H+ + Bicarbonate => 2 CO2 + Ammonium  (cytosol)

2. NIR
   Ferrocytochrome c C42H53FeN8O6S2 + 2 H+ + Nitrite => Ferricytochrome c C42H52FeN8O6S2 + H2O + Nitric oxide  (cytosol)

3. Ureidoglycolate hydrolase, EC 3.5.1.116, 3.5.3.19
   2 H+ + H2O + (-)-Ureidoglycolate => CO2 + Glyoxylate + 2 Ammonium  (cytosol)

4. Allantoinase, EC 3.5.2.5
   Allantoin + H2O => Allantoate + H+  (cytosol)